One subsystem of The Consensus Genome-Scale Metabolic Model of Yeast (vttresearch/Comp2GPR), a genome-scale metabolic model of Saccharomyces cerevisiae S288C: 268 reactions and 102 genes (part 6 of 11).

reaction | equation | compartment | EC | gene rule | PMID
riboflavin transport | riboflavin [extracellular] => riboflavin [cytoplasm] | several | - | (COX9 and COX3 and COX12 and COX13 and COX2 and COX1 and COX4) or (QCR10 and COX3 and COX2) or (COX3 and COX12 and COX2 and COX6 and COX1) or (COX9 and COX3 and COX12 and COX2 and COX8) or (COX9 and COX3 and COX12 and COX2 and COX7) or (COX5A and COX9 and COX3 and COX12 and COX2) or (DHH1 and COX3) or (SSL2 and RAD3 and COX3 and COX7) or (MCM6 and COX7 and MCM2) or (MCM7 and COX7 and MCM2) or (DHR2 and FAL1) or (RVB1 and RVB2 and SWR1) or (INO80 and RVB1) or (COX7 and MCM3 and MCM2) or (SSL2 and QCR10 and RAD3) or (DBP5 and RAD3) or (BRR2 and PRP28) or (COX6 and COX9 and COX12) or (COX1 and ATP2) or (LHS1 and KAR2) or (COX7 and MCM5) or (COX6 and AFG2 and COX12) or (MCM4 and COX7) or YND1 or YCF1 or DED1 or DBP3 or PCA1 or ENA1 or CHL1 or FUN30 or DBP8 or YRF1-3 or DBP1 or HAS1 or YLR419W or AQY3 or STE6 or YIL177C or YRF1-2 or YLL066C or PRP22 or ROK1 or STH1 or SPB4 or VMA1 or SPF1 or SKI2 or YRF1-5 or PMA1 or PMA2 or PRP43 or SSB1 or DRS1 or CDC48 or RAD26 or YJL225C or YRF1-4 or YPR204W or CCC2 or DNA2 or ECM32 or RAD54 or YRF1-7 or PMR1 or HCA4 or YBT1 or RRM3 or YPK9 or YLL067C or PIF1 or TIF1 or ENA5 or YRF1-1 or SLH1 or TIF2 or DBP10 or SSB2 or YEL077C or SUV3 or YRF1-8 or YML133C or SGS1 or SUB2 or DBP6 or RRP3 or DBP2 or HCS1 or YRF1-6 or MSS116 or ECM16 | -
ribose transporter | D-ribose [extracellular] => D-ribose [cytoplasm] | several | - | (COX9 and COX3 and COX12 and COX13 and COX2 and COX1 and COX4) or (QCR10 and COX3 and COX2) or (COX3 and COX12 and COX2 and COX6 and COX1) or (COX9 and COX3 and COX12 and COX2 and COX8) or (COX9 and COX3 and COX12 and COX2 and COX7) or (COX5A and COX9 and COX3 and COX12 and COX2) or (DHH1 and COX3) or (SSL2 and RAD3 and COX3 and COX7) or (MCM6 and COX7 and MCM2) or (MCM7 and COX7 and MCM2) or (DHR2 and FAL1) or (RVB1 and RVB2 and SWR1) or (INO80 and RVB1) or (COX7 and MCM3 and MCM2) or (SSL2 and QCR10 and RAD3) or (DBP5 and RAD3) or (BRR2 and PRP28) or (COX6 and COX9 and COX12) or (COX1 and ATP2) or (LHS1 and KAR2) or (COX7 and MCM5) or (COX6 and AFG2 and COX12) or (MCM4 and COX7) or YND1 or YCF1 or DED1 or DBP3 or PCA1 or ENA1 or CHL1 or FUN30 or DBP8 or YRF1-3 or DBP1 or HAS1 or YLR419W or AQY3 or STE6 or YIL177C or YRF1-2 or YLL066C or PRP22 or ROK1 or STH1 or SPB4 or VMA1 or SPF1 or SKI2 or YRF1-5 or PMA1 or PMA2 or PRP43 or SSB1 or DRS1 or CDC48 or RAD26 or YJL225C or YRF1-4 or YPR204W or CCC2 or DNA2 or ECM32 or RAD54 or YRF1-7 or PMR1 or HCA4 or YBT1 or RRM3 or YPK9 or YLL067C or PIF1 or TIF1 or ENA5 or YRF1-1 or SLH1 or TIF2 or DBP10 or SSB2 or YEL077C or SUV3 or YRF1-8 or YML133C or SGS1 or SUB2 or DBP6 or RRP3 or DBP2 or HCS1 or YRF1-6 or MSS116 or ECM16 | -
succinate transport | succinate [extracellular] <=> succinate [cytoplasm] | several | - | (COX9 and COX3 and COX12 and COX13 and COX2 and COX1 and COX4) or (QCR10 and COX3 and COX2) or (COX3 and COX12 and COX2 and COX6 and COX1) or (COX9 and COX3 and COX12 and COX2 and COX8) or (COX9 and COX3 and COX12 and COX2 and COX7) or (COX5A and COX9 and COX3 and COX12 and COX2) or (DHH1 and COX3) or (SSL2 and RAD3 and COX3 and COX7) or (MCM6 and COX7 and MCM2) or (MCM7 and COX7 and MCM2) or (DHR2 and FAL1) or (RVB1 and RVB2 and SWR1) or (INO80 and RVB1) or (COX7 and MCM3 and MCM2) or (SSL2 and QCR10 and RAD3) or (DBP5 and RAD3) or (BRR2 and PRP28) or (COX6 and COX9 and COX12) or (COX1 and ATP2) or (LHS1 and KAR2) or (COX7 and MCM5) or (COX6 and AFG2 and COX12) or (MCM4 and COX7) or YND1 or YCF1 or DED1 or DBP3 or PCA1 or ENA1 or CHL1 or FUN30 or DBP8 or YRF1-3 or DBP1 or HAS1 or YLR419W or AQY3 or STE6 or YIL177C or YRF1-2 or YLL066C or PRP22 or ROK1 or STH1 or SPB4 or VMA1 or SPF1 or SKI2 or YRF1-5 or PMA1 or PMA2 or PRP43 or SSB1 or DRS1 or CDC48 or RAD26 or YJL225C or YRF1-4 or YPR204W or CCC2 or DNA2 or ECM32 or RAD54 or YRF1-7 or PMR1 or HCA4 or YBT1 or RRM3 or YPK9 or YLL067C or PIF1 or TIF1 or ENA5 or YRF1-1 or SLH1 or TIF2 or DBP10 or SSB2 or YEL077C or SUV3 or YRF1-8 or YML133C or SGS1 or SUB2 or DBP6 or RRP3 or DBP2 or HCS1 or YRF1-6 or MSS116 or ECM16 | -
thymidine transport | thymidine [extracellular] <=> thymidine [cytoplasm] | several | - | (COX9 and COX3 and COX12 and COX13 and COX2 and COX1 and COX4) or (QCR10 and COX3 and COX2) or (COX3 and COX12 and COX2 and COX6 and COX1) or (COX9 and COX3 and COX12 and COX2 and COX8) or (COX9 and COX3 and COX12 and COX2 and COX7) or (COX5A and COX9 and COX3 and COX12 and COX2) or (DHH1 and COX3) or (SSL2 and RAD3 and COX3 and COX7) or (MCM6 and COX7 and MCM2) or (MCM7 and COX7 and MCM2) or (DHR2 and FAL1) or (RVB1 and RVB2 and SWR1) or (INO80 and RVB1) or (COX7 and MCM3 and MCM2) or (SSL2 and QCR10 and RAD3) or (DBP5 and RAD3) or (BRR2 and PRP28) or (COX6 and COX9 and COX12) or (COX1 and ATP2) or (LHS1 and KAR2) or (COX7 and MCM5) or (COX6 and AFG2 and COX12) or (MCM4 and COX7) or YND1 or YCF1 or DED1 or DBP3 or PCA1 or ENA1 or CHL1 or FUN30 or DBP8 or YRF1-3 or DBP1 or HAS1 or YLR419W or AQY3 or STE6 or YIL177C or YRF1-2 or YLL066C or PRP22 or ROK1 or STH1 or SPB4 or VMA1 or SPF1 or SKI2 or YRF1-5 or PMA1 or PMA2 or PRP43 or SSB1 or DRS1 or CDC48 or RAD26 or YJL225C or YRF1-4 or YPR204W or CCC2 or DNA2 or ECM32 or RAD54 or YRF1-7 or PMR1 or HCA4 or YBT1 or RRM3 or YPK9 or YLL067C or PIF1 or TIF1 or ENA5 or YRF1-1 or SLH1 or TIF2 or DBP10 or SSB2 or YEL077C or SUV3 or YRF1-8 or YML133C or SGS1 or SUB2 or DBP6 or RRP3 or DBP2 or HCS1 or YRF1-6 or MSS116 or ECM16 | -
trehalose transporter | H+ [cytoplasm] + trehalose [cytoplasm] <=> H+ [extracellular] + trehalose [extracellular] | several | - | (COX9 and COX3 and COX12 and COX13 and COX2 and COX1 and COX4) or (QCR10 and COX3 and COX2) or (COX3 and COX12 and COX2 and COX6 and COX1) or (COX9 and COX3 and COX12 and COX2 and COX8) or (COX9 and COX3 and COX12 and COX2 and COX7) or (COX5A and COX9 and COX3 and COX12 and COX2) or (DHH1 and COX3) or (SSL2 and RAD3 and COX3 and COX7) or (MCM6 and COX7 and MCM2) or (MCM7 and COX7 and MCM2) or (DHR2 and FAL1) or (RVB1 and RVB2 and SWR1) or (INO80 and RVB1) or (COX7 and MCM3 and MCM2) or (SSL2 and QCR10 and RAD3) or (DBP5 and RAD3) or (BRR2 and PRP28) or (COX6 and COX9 and COX12) or (COX1 and ATP2) or (LHS1 and KAR2) or (COX7 and MCM5) or (COX6 and AFG2 and COX12) or (MCM4 and COX7) or YND1 or YCF1 or DED1 or DBP3 or PCA1 or ENA1 or CHL1 or FUN30 or DBP8 or YRF1-3 or DBP1 or HAS1 or YLR419W or AQY3 or STE6 or YIL177C or YRF1-2 or YLL066C or PRP22 or ROK1 or STH1 or SPB4 or VMA1 or SPF1 or SKI2 or YRF1-5 or PMA1 or PMA2 or PRP43 or SSB1 or DRS1 or CDC48 or RAD26 or YJL225C or YRF1-4 or YPR204W or CCC2 or DNA2 or ECM32 or RAD54 or YRF1-7 or PMR1 or HCA4 or YBT1 or RRM3 or YPK9 or YLL067C or PIF1 or TIF1 or ENA5 or YRF1-1 or SLH1 or TIF2 or DBP10 or SSB2 or YEL077C or SUV3 or YRF1-8 or YML133C or SGS1 or SUB2 or DBP6 or RRP3 or DBP2 or HCS1 or YRF1-6 or MSS116 or ECM16 | 10957961
tryptophol transport | tryptophol [cytoplasm] <=> tryptophol [extracellular] | several | - | (COX9 and COX3 and COX12 and COX13 and COX2 and COX1 and COX4) or (QCR10 and COX3 and COX2) or (COX3 and COX12 and COX2 and COX6 and COX1) or (COX9 and COX3 and COX12 and COX2 and COX8) or (COX9 and COX3 and COX12 and COX2 and COX7) or (COX5A and COX9 and COX3 and COX12 and COX2) or (DHH1 and COX3) or (SSL2 and RAD3 and COX3 and COX7) or (MCM6 and COX7 and MCM2) or (MCM7 and COX7 and MCM2) or (DHR2 and FAL1) or (RVB1 and RVB2 and SWR1) or (INO80 and RVB1) or (COX7 and MCM3 and MCM2) or (SSL2 and QCR10 and RAD3) or (DBP5 and RAD3) or (BRR2 and PRP28) or (COX6 and COX9 and COX12) or (COX1 and ATP2) or (LHS1 and KAR2) or (COX7 and MCM5) or (COX6 and AFG2 and COX12) or (MCM4 and COX7) or YND1 or YCF1 or DED1 or DBP3 or PCA1 or ENA1 or CHL1 or FUN30 or DBP8 or YRF1-3 or DBP1 or HAS1 or YLR419W or AQY3 or STE6 or YIL177C or YRF1-2 or YLL066C or PRP22 or ROK1 or STH1 or SPB4 or VMA1 or SPF1 or SKI2 or YRF1-5 or PMA1 or PMA2 or PRP43 or SSB1 or DRS1 or CDC48 or RAD26 or YJL225C or YRF1-4 or YPR204W or CCC2 or DNA2 or ECM32 or RAD54 or YRF1-7 or PMR1 or HCA4 or YBT1 or RRM3 or YPK9 or YLL067C or PIF1 or TIF1 or ENA5 or YRF1-1 or SLH1 or TIF2 or DBP10 or SSB2 or YEL077C or SUV3 or YRF1-8 or YML133C or SGS1 or SUB2 or DBP6 or RRP3 or DBP2 or HCS1 or YRF1-6 or MSS116 or ECM16 | -
xanthine transport | 9H-xanthine [extracellular] <=> 9H-xanthine [cytoplasm] | several | - | (COX9 and COX3 and COX12 and COX13 and COX2 and COX1 and COX4) or (QCR10 and COX3 and COX2) or (COX3 and COX12 and COX2 and COX6 and COX1) or (COX9 and COX3 and COX12 and COX2 and COX8) or (COX9 and COX3 and COX12 and COX2 and COX7) or (COX5A and COX9 and COX3 and COX12 and COX2) or (DHH1 and COX3) or (SSL2 and RAD3 and COX3 and COX7) or (MCM6 and COX7 and MCM2) or (MCM7 and COX7 and MCM2) or (DHR2 and FAL1) or (RVB1 and RVB2 and SWR1) or (INO80 and RVB1) or (COX7 and MCM3 and MCM2) or (SSL2 and QCR10 and RAD3) or (DBP5 and RAD3) or (BRR2 and PRP28) or (COX6 and COX9 and COX12) or (COX1 and ATP2) or (LHS1 and KAR2) or (COX7 and MCM5) or (COX6 and AFG2 and COX12) or (MCM4 and COX7) or YND1 or YCF1 or DED1 or DBP3 or PCA1 or ENA1 or CHL1 or FUN30 or DBP8 or YRF1-3 or DBP1 or HAS1 or YLR419W or AQY3 or STE6 or YIL177C or YRF1-2 or YLL066C or PRP22 or ROK1 or STH1 or SPB4 or VMA1 or SPF1 or SKI2 or YRF1-5 or PMA1 or PMA2 or PRP43 or SSB1 or DRS1 or CDC48 or RAD26 or YJL225C or YRF1-4 or YPR204W or CCC2 or DNA2 or ECM32 or RAD54 or YRF1-7 or PMR1 or HCA4 or YBT1 or RRM3 or YPK9 or YLL067C or PIF1 or TIF1 or ENA5 or YRF1-1 or SLH1 or TIF2 or DBP10 or SSB2 or YEL077C or SUV3 or YRF1-8 or YML133C or SGS1 or SUB2 or DBP6 or RRP3 or DBP2 or HCS1 or YRF1-6 or MSS116 or ECM16 | -
xanthosine transport | xanthosine [extracellular] => xanthosine [cytoplasm] | several | - | (COX9 and COX3 and COX12 and COX13 and COX2 and COX1 and COX4) or (QCR10 and COX3 and COX2) or (COX3 and COX12 and COX2 and COX6 and COX1) or (COX9 and COX3 and COX12 and COX2 and COX8) or (COX9 and COX3 and COX12 and COX2 and COX7) or (COX5A and COX9 and COX3 and COX12 and COX2) or (DHH1 and COX3) or (SSL2 and RAD3 and COX3 and COX7) or (MCM6 and COX7 and MCM2) or (MCM7 and COX7 and MCM2) or (DHR2 and FAL1) or (RVB1 and RVB2 and SWR1) or (INO80 and RVB1) or (COX7 and MCM3 and MCM2) or (SSL2 and QCR10 and RAD3) or (DBP5 and RAD3) or (BRR2 and PRP28) or (COX6 and COX9 and COX12) or (COX1 and ATP2) or (LHS1 and KAR2) or (COX7 and MCM5) or (COX6 and AFG2 and COX12) or (MCM4 and COX7) or YND1 or YCF1 or DED1 or DBP3 or PCA1 or ENA1 or CHL1 or FUN30 or DBP8 or YRF1-3 or DBP1 or HAS1 or YLR419W or AQY3 or STE6 or YIL177C or YRF1-2 or YLL066C or PRP22 or ROK1 or STH1 or SPB4 or VMA1 or SPF1 or SKI2 or YRF1-5 or PMA1 or PMA2 or PRP43 or SSB1 or DRS1 or CDC48 or RAD26 or YJL225C or YRF1-4 or YPR204W or CCC2 or DNA2 or ECM32 or RAD54 or YRF1-7 or PMR1 or HCA4 or YBT1 or RRM3 or YPK9 or YLL067C or PIF1 or TIF1 or ENA5 or YRF1-1 or SLH1 or TIF2 or DBP10 or SSB2 or YEL077C or SUV3 or YRF1-8 or YML133C or SGS1 or SUB2 or DBP6 or RRP3 or DBP2 or HCS1 or YRF1-6 or MSS116 or ECM16 | -
xylitol transport | xylitol [extracellular] <=> xylitol [cytoplasm] | several | - | (COX9 and COX3 and COX12 and COX13 and COX2 and COX1 and COX4) or (QCR10 and COX3 and COX2) or (COX3 and COX12 and COX2 and COX6 and COX1) or (COX9 and COX3 and COX12 and COX2 and COX8) or (COX9 and COX3 and COX12 and COX2 and COX7) or (COX5A and COX9 and COX3 and COX12 and COX2) or (DHH1 and COX3) or (SSL2 and RAD3 and COX3 and COX7) or (MCM6 and COX7 and MCM2) or (MCM7 and COX7 and MCM2) or (DHR2 and FAL1) or (RVB1 and RVB2 and SWR1) or (INO80 and RVB1) or (COX7 and MCM3 and MCM2) or (SSL2 and QCR10 and RAD3) or (DBP5 and RAD3) or (BRR2 and PRP28) or (COX6 and COX9 and COX12) or (COX1 and ATP2) or (LHS1 and KAR2) or (COX7 and MCM5) or (COX6 and AFG2 and COX12) or (MCM4 and COX7) or YND1 or YCF1 or DED1 or DBP3 or PCA1 or ENA1 or CHL1 or FUN30 or DBP8 or YRF1-3 or DBP1 or HAS1 or YLR419W or AQY3 or STE6 or YIL177C or YRF1-2 or YLL066C or PRP22 or ROK1 or STH1 or SPB4 or VMA1 or SPF1 or SKI2 or YRF1-5 or PMA1 or PMA2 or PRP43 or SSB1 or DRS1 or CDC48 or RAD26 or YJL225C or YRF1-4 or YPR204W or CCC2 or DNA2 or ECM32 or RAD54 or YRF1-7 or PMR1 or HCA4 or YBT1 or RRM3 or YPK9 or YLL067C or PIF1 or TIF1 or ENA5 or YRF1-1 or SLH1 or TIF2 or DBP10 or SSB2 or YEL077C or SUV3 or YRF1-8 or YML133C or SGS1 or SUB2 or DBP6 or RRP3 or DBP2 or HCS1 or YRF1-6 or MSS116 or ECM16 | -
14-demethyllanosterol transport | 14-demethyllanosterol [extracellular] <=> 14-demethyllanosterol [cytoplasm] | several | - | (COX9 and COX3 and COX12 and COX13 and COX2 and COX1 and COX4) or (QCR10 and COX3 and COX2) or (COX3 and COX12 and COX2 and COX6 and COX1) or (COX9 and COX3 and COX12 and COX2 and COX8) or (COX9 and COX3 and COX12 and COX2 and COX7) or (COX5A and COX9 and COX3 and COX12 and COX2) or (DHH1 and COX3) or (SSL2 and RAD3 and COX3 and COX7) or (MCM6 and COX7 and MCM2) or (MCM7 and COX7 and MCM2) or (DHR2 and FAL1) or (RVB1 and RVB2 and SWR1) or (INO80 and RVB1) or (COX7 and MCM3 and MCM2) or (SSL2 and QCR10 and RAD3) or (DBP5 and RAD3) or (BRR2 and PRP28) or (COX6 and COX9 and COX12) or (COX1 and ATP2) or (LHS1 and KAR2) or (COX7 and MCM5) or (COX6 and AFG2 and COX12) or (MCM4 and COX7) or YND1 or YCF1 or DED1 or DBP3 or PCA1 or ENA1 or CHL1 or FUN30 or DBP8 or YRF1-3 or DBP1 or HAS1 or YLR419W or AQY3 or STE6 or YIL177C or YRF1-2 or YLL066C or PRP22 or ROK1 or STH1 or SPB4 or VMA1 or SPF1 or SKI2 or YRF1-5 or PMA1 or PMA2 or PRP43 or SSB1 or DRS1 or CDC48 or RAD26 or YJL225C or YRF1-4 or YPR204W or CCC2 or DNA2 or ECM32 or RAD54 or YRF1-7 or PMR1 or HCA4 or YBT1 or RRM3 or YPK9 or YLL067C or PIF1 or TIF1 or ENA5 or YRF1-1 or SLH1 or TIF2 or DBP10 or SSB2 or YEL077C or SUV3 or YRF1-8 or YML133C or SGS1 or SUB2 or DBP6 or RRP3 or DBP2 or HCS1 or YRF1-6 or MSS116 or ECM16 | -
ergosta-5,7,22,24(28)-tetraen-3beta-ol transport | ergosta-5,7,22,24(28)-tetraen-3beta-ol [extracellular] <=> ergosta-5,7,22,24(28)-tetraen-3beta-ol [cytoplasm] | several | - | (COX9 and COX3 and COX12 and COX13 and COX2 and COX1 and COX4) or (QCR10 and COX3 and COX2) or (COX3 and COX12 and COX2 and COX6 and COX1) or (COX9 and COX3 and COX12 and COX2 and COX8) or (COX9 and COX3 and COX12 and COX2 and COX7) or (COX5A and COX9 and COX3 and COX12 and COX2) or (DHH1 and COX3) or (SSL2 and RAD3 and COX3 and COX7) or (MCM6 and COX7 and MCM2) or (MCM7 and COX7 and MCM2) or (DHR2 and FAL1) or (RVB1 and RVB2 and SWR1) or (INO80 and RVB1) or (COX7 and MCM3 and MCM2) or (SSL2 and QCR10 and RAD3) or (DBP5 and RAD3) or (BRR2 and PRP28) or (COX6 and COX9 and COX12) or (COX1 and ATP2) or (LHS1 and KAR2) or (COX7 and MCM5) or (COX6 and AFG2 and COX12) or (MCM4 and COX7) or YND1 or YCF1 or DED1 or DBP3 or PCA1 or ENA1 or CHL1 or FUN30 or DBP8 or YRF1-3 or DBP1 or HAS1 or YLR419W or AQY3 or STE6 or YIL177C or YRF1-2 or YLL066C or PRP22 or ROK1 or STH1 or SPB4 or VMA1 or SPF1 or SKI2 or YRF1-5 or PMA1 or PMA2 or PRP43 or SSB1 or DRS1 or CDC48 or RAD26 or YJL225C or YRF1-4 or YPR204W or CCC2 or DNA2 or ECM32 or RAD54 or YRF1-7 or PMR1 or HCA4 or YBT1 or RRM3 or YPK9 or YLL067C or PIF1 or TIF1 or ENA5 or YRF1-1 or SLH1 or TIF2 or DBP10 or SSB2 or YEL077C or SUV3 or YRF1-8 or YML133C or SGS1 or SUB2 or DBP6 or RRP3 or DBP2 or HCS1 or YRF1-6 or MSS116 or ECM16 | -
octanoate (n-C8:0) transport | octanoate [extracellular] <=> octanoate [cytoplasm] | several | - | (COX9 and COX3 and COX12 and COX13 and COX2 and COX1 and COX4) or (QCR10 and COX3 and COX2) or (COX3 and COX12 and COX2 and COX6 and COX1) or (COX9 and COX3 and COX12 and COX2 and COX8) or (COX9 and COX3 and COX12 and COX2 and COX7) or (COX5A and COX9 and COX3 and COX12 and COX2) or (DHH1 and COX3) or (SSL2 and RAD3 and COX3 and COX7) or (MCM6 and COX7 and MCM2) or (MCM7 and COX7 and MCM2) or (DHR2 and FAL1) or (RVB1 and RVB2 and SWR1) or (INO80 and RVB1) or (COX7 and MCM3 and MCM2) or (SSL2 and QCR10 and RAD3) or (DBP5 and RAD3) or (BRR2 and PRP28) or (COX6 and COX9 and COX12) or (COX1 and ATP2) or (LHS1 and KAR2) or (COX7 and MCM5) or (COX6 and AFG2 and COX12) or (MCM4 and COX7) or YND1 or YCF1 or DED1 or DBP3 or PCA1 or ENA1 or CHL1 or FUN30 or DBP8 or YRF1-3 or DBP1 or HAS1 or YLR419W or AQY3 or STE6 or YIL177C or YRF1-2 or YLL066C or PRP22 or ROK1 or STH1 or SPB4 or VMA1 or SPF1 or SKI2 or YRF1-5 or PMA1 or PMA2 or PRP43 or SSB1 or DRS1 or CDC48 or RAD26 or YJL225C or YRF1-4 or YPR204W or CCC2 or DNA2 or ECM32 or RAD54 or YRF1-7 or PMR1 or HCA4 or YBT1 or RRM3 or YPK9 or YLL067C or PIF1 or TIF1 or ENA5 or YRF1-1 or SLH1 or TIF2 or DBP10 or SSB2 or YEL077C or SUV3 or YRF1-8 or YML133C or SGS1 or SUB2 or DBP6 or RRP3 or DBP2 or HCS1 or YRF1-6 or MSS116 or ECM16 | -
decanoate (n-C10:0) transport | decanoate [extracellular] <=> decanoate [cytoplasm] | several | - | (COX9 and COX3 and COX12 and COX13 and COX2 and COX1 and COX4) or (QCR10 and COX3 and COX2) or (COX3 and COX12 and COX2 and COX6 and COX1) or (COX9 and COX3 and COX12 and COX2 and COX8) or (COX9 and COX3 and COX12 and COX2 and COX7) or (COX5A and COX9 and COX3 and COX12 and COX2) or (DHH1 and COX3) or (SSL2 and RAD3 and COX3 and COX7) or (MCM6 and COX7 and MCM2) or (MCM7 and COX7 and MCM2) or (DHR2 and FAL1) or (RVB1 and RVB2 and SWR1) or (INO80 and RVB1) or (COX7 and MCM3 and MCM2) or (SSL2 and QCR10 and RAD3) or (DBP5 and RAD3) or (BRR2 and PRP28) or (COX6 and COX9 and COX12) or (COX1 and ATP2) or (LHS1 and KAR2) or (COX7 and MCM5) or (COX6 and AFG2 and COX12) or (MCM4 and COX7) or YND1 or YCF1 or DED1 or DBP3 or PCA1 or ENA1 or CHL1 or FUN30 or DBP8 or YRF1-3 or DBP1 or HAS1 or YLR419W or AQY3 or STE6 or YIL177C or YRF1-2 or YLL066C or PRP22 or ROK1 or STH1 or SPB4 or VMA1 or SPF1 or SKI2 or YRF1-5 or PMA1 or PMA2 or PRP43 or SSB1 or DRS1 or CDC48 or RAD26 or YJL225C or YRF1-4 or YPR204W or CCC2 or DNA2 or ECM32 or RAD54 or YRF1-7 or PMR1 or HCA4 or YBT1 or RRM3 or YPK9 or YLL067C or PIF1 or TIF1 or ENA5 or YRF1-1 or SLH1 or TIF2 or DBP10 or SSB2 or YEL077C or SUV3 or YRF1-8 or YML133C or SGS1 or SUB2 or DBP6 or RRP3 or DBP2 or HCS1 or YRF1-6 or MSS116 or ECM16 | -
laurate (n-C12:0) transport | laurate [extracellular] <=> laurate [cytoplasm] | several | - | (COX9 and COX3 and COX12 and COX13 and COX2 and COX1 and COX4) or (QCR10 and COX3 and COX2) or (COX3 and COX12 and COX2 and COX6 and COX1) or (COX9 and COX3 and COX12 and COX2 and COX8) or (COX9 and COX3 and COX12 and COX2 and COX7) or (COX5A and COX9 and COX3 and COX12 and COX2) or (DHH1 and COX3) or (SSL2 and RAD3 and COX3 and COX7) or (MCM6 and COX7 and MCM2) or (MCM7 and COX7 and MCM2) or (DHR2 and FAL1) or (RVB1 and RVB2 and SWR1) or (INO80 and RVB1) or (COX7 and MCM3 and MCM2) or (SSL2 and QCR10 and RAD3) or (DBP5 and RAD3) or (BRR2 and PRP28) or (COX6 and COX9 and COX12) or (COX1 and ATP2) or (LHS1 and KAR2) or (COX7 and MCM5) or (COX6 and AFG2 and COX12) or (MCM4 and COX7) or YND1 or YCF1 or DED1 or DBP3 or PCA1 or ENA1 or CHL1 or FUN30 or DBP8 or YRF1-3 or DBP1 or HAS1 or YLR419W or AQY3 or STE6 or YIL177C or YRF1-2 or YLL066C or PRP22 or ROK1 or STH1 or SPB4 or VMA1 or SPF1 or SKI2 or YRF1-5 or PMA1 or PMA2 or PRP43 or SSB1 or DRS1 or CDC48 or RAD26 or YJL225C or YRF1-4 or YPR204W or CCC2 or DNA2 or ECM32 or RAD54 or YRF1-7 or PMR1 or HCA4 or YBT1 or RRM3 or YPK9 or YLL067C or PIF1 or TIF1 or ENA5 or YRF1-1 or SLH1 or TIF2 or DBP10 or SSB2 or YEL077C or SUV3 or YRF1-8 or YML133C or SGS1 or SUB2 or DBP6 or RRP3 or DBP2 or HCS1 or YRF1-6 or MSS116 or ECM16 | -
butyrate (n-C4:0) transport | butyrate [extracellular] <=> butyrate [cytoplasm] | several | - | (COX9 and COX3 and COX12 and COX13 and COX2 and COX1 and COX4) or (QCR10 and COX3 and COX2) or (COX3 and COX12 and COX2 and COX6 and COX1) or (COX9 and COX3 and COX12 and COX2 and COX8) or (COX9 and COX3 and COX12 and COX2 and COX7) or (COX5A and COX9 and COX3 and COX12 and COX2) or (DHH1 and COX3) or (SSL2 and RAD3 and COX3 and COX7) or (MCM6 and COX7 and MCM2) or (MCM7 and COX7 and MCM2) or (DHR2 and FAL1) or (RVB1 and RVB2 and SWR1) or (INO80 and RVB1) or (COX7 and MCM3 and MCM2) or (SSL2 and QCR10 and RAD3) or (DBP5 and RAD3) or (BRR2 and PRP28) or (COX6 and COX9 and COX12) or (COX1 and ATP2) or (LHS1 and KAR2) or (COX7 and MCM5) or (COX6 and AFG2 and COX12) or (MCM4 and COX7) or YND1 or YCF1 or DED1 or DBP3 or PCA1 or ENA1 or CHL1 or FUN30 or DBP8 or YRF1-3 or DBP1 or HAS1 or YLR419W or AQY3 or STE6 or YIL177C or YRF1-2 or YLL066C or PRP22 or ROK1 or STH1 or SPB4 or VMA1 or SPF1 or SKI2 or YRF1-5 or PMA1 or PMA2 or PRP43 or SSB1 or DRS1 or CDC48 or RAD26 or YJL225C or YRF1-4 or YPR204W or CCC2 or DNA2 or ECM32 or RAD54 or YRF1-7 or PMR1 or HCA4 or YBT1 or RRM3 or YPK9 or YLL067C or PIF1 or TIF1 or ENA5 or YRF1-1 or SLH1 or TIF2 or DBP10 or SSB2 or YEL077C or SUV3 or YRF1-8 or YML133C or SGS1 or SUB2 or DBP6 or RRP3 or DBP2 or HCS1 or YRF1-6 or MSS116 or ECM16 | -
hexanoate (n-C6:0) transport | hexanoate [extracellular] <=> hexanoate [cytoplasm] | several | - | (COX9 and COX3 and COX12 and COX13 and COX2 and COX1 and COX4) or (QCR10 and COX3 and COX2) or (COX3 and COX12 and COX2 and COX6 and COX1) or (COX9 and COX3 and COX12 and COX2 and COX8) or (COX9 and COX3 and COX12 and COX2 and COX7) or (COX5A and COX9 and COX3 and COX12 and COX2) or (DHH1 and COX3) or (SSL2 and RAD3 and COX3 and COX7) or (MCM6 and COX7 and MCM2) or (MCM7 and COX7 and MCM2) or (DHR2 and FAL1) or (RVB1 and RVB2 and SWR1) or (INO80 and RVB1) or (COX7 and MCM3 and MCM2) or (SSL2 and QCR10 and RAD3) or (DBP5 and RAD3) or (BRR2 and PRP28) or (COX6 and COX9 and COX12) or (COX1 and ATP2) or (LHS1 and KAR2) or (COX7 and MCM5) or (COX6 and AFG2 and COX12) or (MCM4 and COX7) or YND1 or YCF1 or DED1 or DBP3 or PCA1 or ENA1 or CHL1 or FUN30 or DBP8 or YRF1-3 or DBP1 or HAS1 or YLR419W or AQY3 or STE6 or YIL177C or YRF1-2 or YLL066C or PRP22 or ROK1 or STH1 or SPB4 or VMA1 or SPF1 or SKI2 or YRF1-5 or PMA1 or PMA2 or PRP43 or SSB1 or DRS1 or CDC48 or RAD26 or YJL225C or YRF1-4 or YPR204W or CCC2 or DNA2 or ECM32 or RAD54 or YRF1-7 or PMR1 or HCA4 or YBT1 or RRM3 or YPK9 or YLL067C or PIF1 or TIF1 or ENA5 or YRF1-1 or SLH1 or TIF2 or DBP10 or SSB2 or YEL077C or SUV3 or YRF1-8 or YML133C or SGS1 or SUB2 or DBP6 or RRP3 or DBP2 or HCS1 or YRF1-6 or MSS116 or ECM16 | -
octadecenoate (n-C18:1) transport | oleate [extracellular] <=> oleate [cytoplasm] | several | - | (COX9 and COX3 and COX12 and COX13 and COX2 and COX1 and COX4) or (QCR10 and COX3 and COX2) or (COX3 and COX12 and COX2 and COX6 and COX1) or (COX9 and COX3 and COX12 and COX2 and COX8) or (COX9 and COX3 and COX12 and COX2 and COX7) or (COX5A and COX9 and COX3 and COX12 and COX2) or (DHH1 and COX3) or (SSL2 and RAD3 and COX3 and COX7) or (MCM6 and COX7 and MCM2) or (MCM7 and COX7 and MCM2) or (DHR2 and FAL1) or (RVB1 and RVB2 and SWR1) or (INO80 and RVB1) or (COX7 and MCM3 and MCM2) or (SSL2 and QCR10 and RAD3) or (DBP5 and RAD3) or (BRR2 and PRP28) or (COX6 and COX9 and COX12) or (COX1 and ATP2) or (LHS1 and KAR2) or (COX7 and MCM5) or (COX6 and AFG2 and COX12) or (MCM4 and COX7) or YND1 or YCF1 or DED1 or DBP3 or PCA1 or ENA1 or CHL1 or FUN30 or DBP8 or YRF1-3 or DBP1 or HAS1 or YLR419W or AQY3 or STE6 or YIL177C or YRF1-2 or YLL066C or PRP22 or ROK1 or STH1 or SPB4 or VMA1 or SPF1 or SKI2 or YRF1-5 or PMA1 or PMA2 or PRP43 or SSB1 or DRS1 or CDC48 or RAD26 or YJL225C or YRF1-4 or YPR204W or CCC2 or DNA2 or ECM32 or RAD54 or YRF1-7 or PMR1 or HCA4 or YBT1 or RRM3 or YPK9 or YLL067C or PIF1 or TIF1 or ENA5 or YRF1-1 or SLH1 or TIF2 or DBP10 or SSB2 or YEL077C or SUV3 or YRF1-8 or YML133C or SGS1 or SUB2 or DBP6 or RRP3 or DBP2 or HCS1 or YRF1-6 or MSS116 or ECM16 | -
P-type cation-transporting ATPase (EC 3.6.3.3) (Cadmium resistance protein 2) (Cadmium-translocating P-type ATPase) (Cd(2+)-exporting ATPase) | ATP [cytoplasm] + H2O [cytoplasm] + cadmium(2+) [cytoplasm] => ADP [cytoplasm] + H+ [cytoplasm] + phosphate [cytoplasm] + cadmium(2+) [extracellular] | several | 3.6.3.3 | (COX9 and COX3 and COX12 and COX13 and COX2 and COX1 and COX4) or (QCR10 and COX3 and COX2) or (COX3 and COX12 and COX2 and COX6 and COX1) or (COX9 and COX3 and COX12 and COX2 and COX8) or (COX9 and COX3 and COX12 and COX2 and COX7) or (COX5A and COX9 and COX3 and COX12 and COX2) or (DHH1 and COX3) or (SSL2 and RAD3 and COX3 and COX7) or (MCM6 and COX7 and MCM2) or (MCM7 and COX7 and MCM2) or (DHR2 and FAL1) or (RVB1 and RVB2 and SWR1) or (INO80 and RVB1) or (COX7 and MCM3 and MCM2) or (SSL2 and QCR10 and RAD3) or (DBP5 and RAD3) or (BRR2 and PRP28) or (COX6 and COX9 and COX12) or (COX1 and ATP2) or (LHS1 and KAR2) or (COX7 and MCM5) or (COX6 and AFG2 and COX12) or (MCM4 and COX7) or YND1 or YCF1 or DED1 or DBP3 or PCA1 or ENA1 or CHL1 or FUN30 or DBP8 or YRF1-3 or DBP1 or HAS1 or YLR419W or AQY3 or STE6 or YIL177C or YRF1-2 or YLL066C or PRP22 or ROK1 or STH1 or SPB4 or VMA1 or SPF1 or SKI2 or YRF1-5 or PMA1 or PMA2 or PRP43 or SSB1 or DRS1 or CDC48 or RAD26 or YJL225C or YRF1-4 or YPR204W or CCC2 or DNA2 or ECM32 or RAD54 or YRF1-7 or PMR1 or HCA4 or YBT1 or RRM3 or YPK9 or YLL067C or PIF1 or TIF1 or ENA5 or YRF1-1 or SLH1 or TIF2 or DBP10 or SSB2 or YEL077C or SUV3 or YRF1-8 or YML133C or SGS1 or SUB2 or DBP6 or RRP3 or DBP2 or HCS1 or YRF1-6 or MSS116 or ECM16 | -
Sodium transport ATPase 5 (EC 3.6.3.7) | ATP [cytoplasm] + H2O [cytoplasm] + sodium [cytoplasm] => ADP [cytoplasm] + H+ [cytoplasm] + phosphate [cytoplasm] + sodium [extracellular] | several | 3.6.3.7 | (COX9 and COX3 and COX12 and COX13 and COX2 and COX1 and COX4) or (QCR10 and COX3 and COX2) or (COX3 and COX12 and COX2 and COX6 and COX1) or (COX9 and COX3 and COX12 and COX2 and COX8) or (COX9 and COX3 and COX12 and COX2 and COX7) or (COX5A and COX9 and COX3 and COX12 and COX2) or (DHH1 and COX3) or (SSL2 and RAD3 and COX3 and COX7) or (MCM6 and COX7 and MCM2) or (MCM7 and COX7 and MCM2) or (DHR2 and FAL1) or (RVB1 and RVB2 and SWR1) or (INO80 and RVB1) or (COX7 and MCM3 and MCM2) or (SSL2 and QCR10 and RAD3) or (DBP5 and RAD3) or (BRR2 and PRP28) or (COX6 and COX9 and COX12) or (COX1 and ATP2) or (LHS1 and KAR2) or (COX7 and MCM5) or (COX6 and AFG2 and COX12) or (MCM4 and COX7) or YND1 or YCF1 or DED1 or DBP3 or PCA1 or ENA1 or CHL1 or FUN30 or DBP8 or YRF1-3 or DBP1 or HAS1 or YLR419W or AQY3 or STE6 or YIL177C or YRF1-2 or YLL066C or PRP22 or ROK1 or STH1 or SPB4 or VMA1 or SPF1 or SKI2 or YRF1-5 or PMA1 or PMA2 or PRP43 or SSB1 or DRS1 or CDC48 or RAD26 or YJL225C or YRF1-4 or YPR204W or CCC2 or DNA2 or ECM32 or RAD54 or YRF1-7 or PMR1 or HCA4 or YBT1 or RRM3 or YPK9 or YLL067C or PIF1 or TIF1 or ENA5 or YRF1-1 or SLH1 or TIF2 or DBP10 or SSB2 or YEL077C or SUV3 or YRF1-8 or YML133C or SGS1 or SUB2 or DBP6 or RRP3 or DBP2 or HCS1 or YRF1-6 or MSS116 or ECM16 | -
Broad-range acid phosphatase DET1 (EC 3.1.3.-) (Decreased ergosterol transport protein 1) | ATP [cytoplasm] + H2O [cytoplasm] + sterols [extracellular] <=> ADP [cytoplasm] + H+ [cytoplasm] + phosphate [cytoplasm] + sterols [cytoplasm] | several | 3.1.3.- | (COX9 and COX3 and COX12 and COX13 and COX2 and COX1 and COX4) or (QCR10 and COX3 and COX2) or (COX3 and COX12 and COX2 and COX6 and COX1) or (COX9 and COX3 and COX12 and COX2 and COX8) or (COX9 and COX3 and COX12 and COX2 and COX7) or (COX5A and COX9 and COX3 and COX12 and COX2) or (DHH1 and COX3) or (SSL2 and RAD3 and COX3 and COX7) or (MCM6 and COX7 and MCM2) or (MCM7 and COX7 and MCM2) or (DHR2 and FAL1) or (RVB1 and RVB2 and SWR1) or (INO80 and RVB1) or (COX7 and MCM3 and MCM2) or (SSL2 and QCR10 and RAD3) or (DBP5 and RAD3) or (BRR2 and PRP28) or (COX6 and COX9 and COX12) or (COX1 and ATP2) or (LHS1 and KAR2) or (COX7 and MCM5) or (COX6 and AFG2 and COX12) or (MCM4 and COX7) or YND1 or YCF1 or DED1 or DBP3 or PCA1 or ENA1 or CHL1 or FUN30 or DBP8 or YRF1-3 or DBP1 or HAS1 or YLR419W or AQY3 or STE6 or YIL177C or YRF1-2 or YLL066C or PRP22 or ROK1 or STH1 or SPB4 or VMA1 or SPF1 or SKI2 or YRF1-5 or PMA1 or PMA2 or PRP43 or SSB1 or DRS1 or CDC48 or RAD26 or YJL225C or YRF1-4 or YPR204W or CCC2 or DNA2 or ECM32 or RAD54 or YRF1-7 or PMR1 or HCA4 or YBT1 or RRM3 or YPK9 or YLL067C or PIF1 or TIF1 or ENA5 or YRF1-1 or SLH1 or TIF2 or DBP10 or SSB2 or YEL077C or SUV3 or YRF1-8 or YML133C or SGS1 or SUB2 or DBP6 or RRP3 or DBP2 or HCS1 or YRF1-6 or MSS116 or ECM16 | -
glycerol 2-phosphate(2-) transport | glycerol 2-phosphate(2-) [extracellular] <=> glycerol 2-phosphate(2-) [cytoplasm] | several | - | (COX9 and COX3 and COX12 and COX13 and COX2 and COX1 and COX4) or (QCR10 and COX3 and COX2) or (COX3 and COX12 and COX2 and COX6 and COX1) or (COX9 and COX3 and COX12 and COX2 and COX8) or (COX9 and COX3 and COX12 and COX2 and COX7) or (COX5A and COX9 and COX3 and COX12 and COX2) or (DHH1 and COX3) or (SSL2 and RAD3 and COX3 and COX7) or (MCM6 and COX7 and MCM2) or (MCM7 and COX7 and MCM2) or (DHR2 and FAL1) or (RVB1 and RVB2 and SWR1) or (INO80 and RVB1) or (COX7 and MCM3 and MCM2) or (SSL2 and QCR10 and RAD3) or (DBP5 and RAD3) or (BRR2 and PRP28) or (COX6 and COX9 and COX12) or (COX1 and ATP2) or (LHS1 and KAR2) or (COX7 and MCM5) or (COX6 and AFG2 and COX12) or (MCM4 and COX7) or YND1 or YCF1 or DED1 or DBP3 or PCA1 or ENA1 or CHL1 or FUN30 or DBP8 or YRF1-3 or DBP1 or HAS1 or YLR419W or AQY3 or STE6 or YIL177C or YRF1-2 or YLL066C or PRP22 or ROK1 or STH1 or SPB4 or VMA1 or SPF1 or SKI2 or YRF1-5 or PMA1 or PMA2 or PRP43 or SSB1 or DRS1 or CDC48 or RAD26 or YJL225C or YRF1-4 or YPR204W or CCC2 or DNA2 or ECM32 or RAD54 or YRF1-7 or PMR1 or HCA4 or YBT1 or RRM3 or YPK9 or YLL067C or PIF1 or TIF1 or ENA5 or YRF1-1 or SLH1 or TIF2 or DBP10 or SSB2 or YEL077C or SUV3 or YRF1-8 or YML133C or SGS1 or SUB2 or DBP6 or RRP3 or DBP2 or HCS1 or YRF1-6 or MSS116 or ECM16 | -
L-Threonine phosphate transport in via proton symport | H+ [extracellular] + O-phospho-L-threonine [extracellular] <=> H+ [cytoplasm] + O-phospho-L-threonine [cytoplasm] | several | - | (COX9 and COX3 and COX12 and COX13 and COX2 and COX1 and COX4) or (QCR10 and COX3 and COX2) or (COX3 and COX12 and COX2 and COX6 and COX1) or (COX9 and COX3 and COX12 and COX2 and COX8) or (COX9 and COX3 and COX12 and COX2 and COX7) or (COX5A and COX9 and COX3 and COX12 and COX2) or (DHH1 and COX3) or (SSL2 and RAD3 and COX3 and COX7) or (MCM6 and COX7 and MCM2) or (MCM7 and COX7 and MCM2) or (DHR2 and FAL1) or (RVB1 and RVB2 and SWR1) or (INO80 and RVB1) or (COX7 and MCM3 and MCM2) or (SSL2 and QCR10 and RAD3) or (DBP5 and RAD3) or (BRR2 and PRP28) or (COX6 and COX9 and COX12) or (COX1 and ATP2) or (LHS1 and KAR2) or (COX7 and MCM5) or (COX6 and AFG2 and COX12) or (MCM4 and COX7) or YND1 or YCF1 or DED1 or DBP3 or PCA1 or ENA1 or CHL1 or FUN30 or DBP8 or YRF1-3 or DBP1 or HAS1 or YLR419W or AQY3 or STE6 or YIL177C or YRF1-2 or YLL066C or PRP22 or ROK1 or STH1 or SPB4 or VMA1 or SPF1 or SKI2 or YRF1-5 or PMA1 or PMA2 or PRP43 or SSB1 or DRS1 or CDC48 or RAD26 or YJL225C or YRF1-4 or YPR204W or CCC2 or DNA2 or ECM32 or RAD54 or YRF1-7 or PMR1 or HCA4 or YBT1 or RRM3 or YPK9 or YLL067C or PIF1 or TIF1 or ENA5 or YRF1-1 or SLH1 or TIF2 or DBP10 or SSB2 or YEL077C or SUV3 or YRF1-8 or YML133C or SGS1 or SUB2 or DBP6 or RRP3 or DBP2 or HCS1 or YRF1-6 or MSS116 or ECM16 | -
Guanosine transport via proton symport | H+ [extracellular] + guanosine 2'-monophosphate [extracellular] <=> H+ [cytoplasm] + guanosine 2'-monophosphate [cytoplasm] | several | - | (COX9 and COX3 and COX12 and COX13 and COX2 and COX1 and COX4) or (QCR10 and COX3 and COX2) or (COX3 and COX12 and COX2 and COX6 and COX1) or (COX9 and COX3 and COX12 and COX2 and COX8) or (COX9 and COX3 and COX12 and COX2 and COX7) or (COX5A and COX9 and COX3 and COX12 and COX2) or (DHH1 and COX3) or (SSL2 and RAD3 and COX3 and COX7) or (MCM6 and COX7 and MCM2) or (MCM7 and COX7 and MCM2) or (DHR2 and FAL1) or (RVB1 and RVB2 and SWR1) or (INO80 and RVB1) or (COX7 and MCM3 and MCM2) or (SSL2 and QCR10 and RAD3) or (DBP5 and RAD3) or (BRR2 and PRP28) or (COX6 and COX9 and COX12) or (COX1 and ATP2) or (LHS1 and KAR2) or (COX7 and MCM5) or (COX6 and AFG2 and COX12) or (MCM4 and COX7) or YND1 or YCF1 or DED1 or DBP3 or PCA1 or ENA1 or CHL1 or FUN30 or DBP8 or YRF1-3 or DBP1 or HAS1 or YLR419W or AQY3 or STE6 or YIL177C or YRF1-2 or YLL066C or PRP22 or ROK1 or STH1 or SPB4 or VMA1 or SPF1 or SKI2 or YRF1-5 or PMA1 or PMA2 or PRP43 or SSB1 or DRS1 or CDC48 or RAD26 or YJL225C or YRF1-4 or YPR204W or CCC2 or DNA2 or ECM32 or RAD54 or YRF1-7 or PMR1 or HCA4 or YBT1 or RRM3 or YPK9 or YLL067C or PIF1 or TIF1 or ENA5 or YRF1-1 or SLH1 or TIF2 or DBP10 or SSB2 or YEL077C or SUV3 or YRF1-8 or YML133C or SGS1 or SUB2 or DBP6 or RRP3 or DBP2 or HCS1 or YRF1-6 or MSS116 or ECM16 | -
Guanosine transport via proton symport(for 3'-GMP) | H+ [extracellular] + 3'-GMP [extracellular] <=> H+ [cytoplasm] + 3'-GMP [cytoplasm] | several | - | (COX9 and COX3 and COX12 and COX13 and COX2 and COX1 and COX4) or (QCR10 and COX3 and COX2) or (COX3 and COX12 and COX2 and COX6 and COX1) or (COX9 and COX3 and COX12 and COX2 and COX8) or (COX9 and COX3 and COX12 and COX2 and COX7) or (COX5A and COX9 and COX3 and COX12 and COX2) or (DHH1 and COX3) or (SSL2 and RAD3 and COX3 and COX7) or (MCM6 and COX7 and MCM2) or (MCM7 and COX7 and MCM2) or (DHR2 and FAL1) or (RVB1 and RVB2 and SWR1) or (INO80 and RVB1) or (COX7 and MCM3 and MCM2) or (SSL2 and QCR10 and RAD3) or (DBP5 and RAD3) or (BRR2 and PRP28) or (COX6 and COX9 and COX12) or (COX1 and ATP2) or (LHS1 and KAR2) or (COX7 and MCM5) or (COX6 and AFG2 and COX12) or (MCM4 and COX7) or YND1 or YCF1 or DED1 or DBP3 or PCA1 or ENA1 or CHL1 or FUN30 or DBP8 or YRF1-3 or DBP1 or HAS1 or YLR419W or AQY3 or STE6 or YIL177C or YRF1-2 or YLL066C or PRP22 or ROK1 or STH1 or SPB4 or VMA1 or SPF1 or SKI2 or YRF1-5 or PMA1 or PMA2 or PRP43 or SSB1 or DRS1 or CDC48 or RAD26 or YJL225C or YRF1-4 or YPR204W or CCC2 or DNA2 or ECM32 or RAD54 or YRF1-7 or PMR1 or HCA4 or YBT1 or RRM3 or YPK9 or YLL067C or PIF1 or TIF1 or ENA5 or YRF1-1 or SLH1 or TIF2 or DBP10 or SSB2 or YEL077C or SUV3 or YRF1-8 or YML133C or SGS1 or SUB2 or DBP6 or RRP3 or DBP2 or HCS1 or YRF1-6 or MSS116 or ECM16 | -
2-Phosphoglycolate transport in/out via proton symport | H+ [extracellular] + 2-phosphoglycolate [extracellular] <=> H+ [cytoplasm] + 2-phosphoglycolate [cytoplasm] | several | - | (COX9 and COX3 and COX12 and COX13 and COX2 and COX1 and COX4) or (QCR10 and COX3 and COX2) or (COX3 and COX12 and COX2 and COX6 and COX1) or (COX9 and COX3 and COX12 and COX2 and COX8) or (COX9 and COX3 and COX12 and COX2 and COX7) or (COX5A and COX9 and COX3 and COX12 and COX2) or (DHH1 and COX3) or (SSL2 and RAD3 and COX3 and COX7) or (MCM6 and COX7 and MCM2) or (MCM7 and COX7 and MCM2) or (DHR2 and FAL1) or (RVB1 and RVB2 and SWR1) or (INO80 and RVB1) or (COX7 and MCM3 and MCM2) or (SSL2 and QCR10 and RAD3) or (DBP5 and RAD3) or (BRR2 and PRP28) or (COX6 and COX9 and COX12) or (COX1 and ATP2) or (LHS1 and KAR2) or (COX7 and MCM5) or (COX6 and AFG2 and COX12) or (MCM4 and COX7) or YND1 or YCF1 or DED1 or DBP3 or PCA1 or ENA1 or CHL1 or FUN30 or DBP8 or YRF1-3 or DBP1 or HAS1 or YLR419W or AQY3 or STE6 or YIL177C or YRF1-2 or YLL066C or PRP22 or ROK1 or STH1 or SPB4 or VMA1 or SPF1 or SKI2 or YRF1-5 or PMA1 or PMA2 or PRP43 or SSB1 or DRS1 or CDC48 or RAD26 or YJL225C or YRF1-4 or YPR204W or CCC2 or DNA2 or ECM32 or RAD54 or YRF1-7 or PMR1 or HCA4 or YBT1 or RRM3 or YPK9 or YLL067C or PIF1 or TIF1 or ENA5 or YRF1-1 or SLH1 or TIF2 or DBP10 or SSB2 or YEL077C or SUV3 or YRF1-8 or YML133C or SGS1 or SUB2 or DBP6 or RRP3 or DBP2 or HCS1 or YRF1-6 or MSS116 or ECM16 | -
cysteamine S-phosphate transport via proton symport | cysteamine S-phosphate [extracellular] <=> cysteamine S-phosphate [cytoplasm] | several | - | (COX9 and COX3 and COX12 and COX13 and COX2 and COX1 and COX4) or (QCR10 and COX3 and COX2) or (COX3 and COX12 and COX2 and COX6 and COX1) or (COX9 and COX3 and COX12 and COX2 and COX8) or (COX9 and COX3 and COX12 and COX2 and COX7) or (COX5A and COX9 and COX3 and COX12 and COX2) or (DHH1 and COX3) or (SSL2 and RAD3 and COX3 and COX7) or (MCM6 and COX7 and MCM2) or (MCM7 and COX7 and MCM2) or (DHR2 and FAL1) or (RVB1 and RVB2 and SWR1) or (INO80 and RVB1) or (COX7 and MCM3 and MCM2) or (SSL2 and QCR10 and RAD3) or (DBP5 and RAD3) or (BRR2 and PRP28) or (COX6 and COX9 and COX12) or (COX1 and ATP2) or (LHS1 and KAR2) or (COX7 and MCM5) or (COX6 and AFG2 and COX12) or (MCM4 and COX7) or YND1 or YCF1 or DED1 or DBP3 or PCA1 or ENA1 or CHL1 or FUN30 or DBP8 or YRF1-3 or DBP1 or HAS1 or YLR419W or AQY3 or STE6 or YIL177C or YRF1-2 or YLL066C or PRP22 or ROK1 or STH1 or SPB4 or VMA1 or SPF1 or SKI2 or YRF1-5 or PMA1 or PMA2 or PRP43 or SSB1 or DRS1 or CDC48 or RAD26 or YJL225C or YRF1-4 or YPR204W or CCC2 or DNA2 or ECM32 or RAD54 or YRF1-7 or PMR1 or HCA4 or YBT1 or RRM3 or YPK9 or YLL067C or PIF1 or TIF1 or ENA5 or YRF1-1 or SLH1 or TIF2 or DBP10 or SSB2 or YEL077C or SUV3 or YRF1-8 or YML133C or SGS1 or SUB2 or DBP6 or RRP3 or DBP2 or HCS1 or YRF1-6 or MSS116 or ECM16 | -

Subsystem: Transport [c, e]